filtered-Reactions.tbl (DriesClose/Validation-PaRMMoSaHN): muropeptide degradation
Organism: an organism or community that the file does not name
12 reactions and 1 gene.

1. L-cysteinylglycine dipeptidase (rxn00650_c0), EC 3.4.13.18
   H2O + Cys-Gly => L-Cysteine + Glycine  (cytosol)
   Genes: BPNJPA_08265

2. Nalpha-(beta-alanyl)-L-histidine hydrolase (rxn00865_c0), EC 3.4.13.18
   H2O + Carnosine <=> beta-Alanine + L-Histidine  (cytosol)
   Genes: BPNJPA_08265

3. alpha-Aminobutyryl histidine hydrolase (rxn01464_c0), EC 3.4.13.18
   H2O + Homocarnosine <=> L-Histidine + GABA  (cytosol)
   Genes: BPNJPA_08265

4. L-alanyl-gamma-L-glutamate peptidase (rxn08775_c0), EC 3.4.13.18
   H2O + L-alanine-L-glutamate <=> L-Glutamate + L-Alanine  (cytosol)
   Genes: BPNJPA_08265

5. aminopeptidase (rxn12633_c0), EC 3.4.13.18
   H2O + ala-L-asp-L => L-Aspartate + L-Alanine  (cytosol)
   Genes: BPNJPA_08265

6. aminopeptidase (rxn12635_c0), EC 3.4.13.18
   H2O + Gly-Met => L-Methionine + Glycine  (cytosol)
   Genes: BPNJPA_08265

7. aminopeptidase (rxn12637_c0), EC 3.4.13.18
   H2O + gly-asp-L => L-Aspartate + Glycine  (cytosol)
   Genes: BPNJPA_08265

8. aminopeptidase (rxn12639_c0), EC 3.4.13.18
   H2O + Ala-Gln => L-Glutamine + L-Alanine  (cytosol)
   Genes: BPNJPA_08265

9. aminopeptidase (rxn12641_c0), EC 3.4.13.18
   H2O + L-alanylglycine => L-Alanine + Glycine  (cytosol)
   Genes: BPNJPA_08265

10. aminopeptidase (rxn12642_c0), EC 3.4.13.18
   H2O + Ala-His => L-Alanine + L-Histidine  (cytosol)
   Genes: BPNJPA_08265

11. aminopeptidase (rxn12643_c0), EC 3.4.13.18
   H2O + Ala-Leu => L-Alanine + L-Leucine  (cytosol)
   Genes: BPNJPA_08265

12. aminopeptidase (rxn12646_c0), EC 3.4.13.18
   H2O + Gly-Gln => L-Glutamine + Glycine  (cytosol)
   Genes: BPNJPA_08265